Path2Models BMID000000142671: Taurine and hypotaurine metabolism
Organism: Bacillus subtilis BEST7613
7 reactions and 20 genes.
The model assigns no subsystems; reactions are grouped by the KEGG pathway of their KEGG reaction, so a group may be only a fragment of its pathway. Arrows are two-way because the pipeline did not curate directions.

- H2O + L-alanine zwitterion + NAD(+) ⇌ H(+) + NADH(2-) + NH4(+) + pyruvate in the intracellular. L-Alanine:NAD+ oxidoreductase (deaminating) (EC 1.4.1.1), encoded by BEST7613_1566 or BEST7613_6332. KEGG R00396.
- H2O + NAD(+) + L-glutamate ⇌ H(+) + NADH(2-) + NH4(+) + 2-oxoglutarate in the intracellular. L-glutamate:NAD+ oxidoreductase (deaminating) (EC 1.4.1.2, 1.4.1.3, 1.4.1.4), encoded by BEST7613_3849 or BEST7613_6930 or BEST7613_4717 or BEST7613_0622 or BEST7613_0947 or BEST7613_1552 or BEST7613_3567 or BEST7613_3568 or BEST7613_3787 or BEST7613_5459. KEGG R00243.
- CoA + acetyl phosphate(2-) ⇌ acetyl-CoA(4-) + phosphate in the intracellular. acetyl-CoA:phosphate acetyltransferase (EC 2.3.1.8), encoded by BEST7613_2525 or BEST7613_6917. KEGG R00230.
- H(+) + L-cysteate(1-) ⇌ CO(2) + taurine in the intracellular. 3-Sulfo-L-alanine carboxy-lyase (taurine-forming) (EC 4.1.1.-, 4.1.1.15, 4.1.1.29), encoded by BEST7613_1848. KEGG R01682.
- H(+) + 3-sulfino-L-alanine ⇌ CO(2) + hypotaurine zwitterion in the intracellular. 3-Sulfino-L-alanine carboxy-lyase (EC 4.1.1.15, 4.1.1.29), encoded by BEST7613_1848. KEGG R02466.
- taurine + (5-L-Glutamyl)-peptide ⇌ a peptide + 5-Glutamyl-taurine in the intracellular. (5-L-glutamyl)-peptide:taurine 5-glutamyltransferase (EC 2.3.2.2), encoded by BEST7613_3564 or BEST7613_6088 or BEST7613_6758. KEGG R01687.
- acetyl phosphate(2-) + ADP ⇌ acetate + ATP in the intracellular. ATP:acetate phosphotransferase (EC 2.7.2.1, 2.7.2.15), encoded by BEST7613_1976 or BEST7613_5267. KEGG R00315.